Cardiolipin Biosynthesis CL(10:0/i-19:0/i-21:0/a-25:0) (SMP0182276)

Organism: Homo sapiens
Category: Metabolite Pathway / Metabolic

Reactions among these elements:
1. Dihydroxyacetone phosphate + NADH => Glycerol 3-phosphate + NAD; enzyme: Glycerol-3-phosphate dehydrogenase [NAD(+)], cytoplasmic (GPD1)
2. Decanoyl-CoA + Glycerol 3-phosphate => Coenzyme A + LysoPA(10:0/0:0); enzyme: Glycerol-3-phosphate acyltransferase (GPAM), glycerol-3-phosphate acyltransferase
3. LysoPA(10:0/0:0) + Isononadecanoyl-CoA => Coenzyme A + PA(10:0/i-19:0); enzyme: 1-Acyl-sn-glycerol-3-phosphate acyltransferase epsilon

Proteins:
Glycerol-3-phosphate dehydrogenase [NAD(+)], cytoplasmic (GPD1, P21695); 1-Acyl-sn-glycerol-3-phosphate acyltransferase epsilon (AGPAT5, Q9NUQ2); Phosphatidate cytidylyltransferase 2 (CDS2, O95674); CDP-diacylglycerol--glycerol-3-phosphate 3-phosphatidyltransferase, mitochondrial (PGS1, Q32NB8); Phosphatidylglycerophosphatase and protein-tyrosine phosphatase 1 (PTPMT1, Q8WUK0); Cardiolipin synthase (CRLS1, Q9UJA2); Glycerol-3-phosphate acyltransferase

Genes in the diagram:
GPAM

Metabolites:
CDP-DG(i-21:0/a-25:0); Coenzyme A; Cytidine monophosphate; Cytidine triphosphate; Decanoyl-CoA; Dihydroxyacetone phosphate; Glycerol 3-phosphate; Hydrogen Ion; Isononadecanoyl-CoA; LysoPA(10:0/0:0); NAD; NADH; PA(10:0/i-19:0); PG(16:0/16:0); PGP(10:0/i-19:0); Phosphate; Pyrophosphate; Water

Summary:
Cardiolipin (CL) is an important component of the inner mitochondrial membrane where it constitutes about 20% of the total lipid composition. It is essential for the optimal function of numerous enzymes that are involved in mitochondrial energy metabolism (Wikipedia). Cardiolipin biosynthesis occurs mainly in the mitochondria, but there also exists an alternative synthesis route for CDP-diacylglycerol that takes place in the endoplasmic reticulum. This second route may supplement this pathway. All membrane-localized enzymes are coloured dark green in the image. First, dihydroxyacetone phosphate (or glycerone phosphate) from glycolysis is used by the cytosolic enzyme glycerol-3-phosphate dehydrogenase [NAD(+)] to synthesize sn-glycerol 3-phosphate. Second, the mitochondrial outer membrane enzyme glycerol-3-phosphate acyltransferase esterifies an acyl-group to the sn-1 position of sn-glycerol 3-phosphate to form 1-acyl-sn-glycerol 3-phosphate (lysophosphatidic acid or LPA). Third, the enzyme 1-acyl-sn-glycerol-3-phosphate acyltransferase converts LPA into phosphatidic acid (PA or 1,2-diacyl-sn-glycerol 3-phosphate) by esterifying an acyl-group to the sn-2 position of the glycerol backbone. PA is then transferred to the inner mitochondrial membrane to continue cardiolipin synthesis. Fourth, magnesium-dependent phosphatidate cytidylyltransferase catalyzes the conversion of PA into CDP-diacylglycerol. Fifth, CDP-diacylglycerol--glycerol-3-phosphate 3-phosphatidyltransferase synthesizes phosphatidylglycerophosphate (PGP). Sixth, phosphatidylglycerophosphatase and protein-tyrosine phosphatase dephosphorylates PGP to form phosphatidylglycerol (PG). Last, cardiolipin synthase catalyzes the synthesis of cardiolipin by transferring a phosphatidyl group from a second CDP-diacylglycerol to PG. It requires a divalent metal cation cofactor.

References:
PMID 16678169, PMID 21173190, PMID 22409430, PMID 16460752, PMID 24549054, PMID 7772607, PMID 14702039, PMID 17974005